Pinene, camphor and geraniol degradation - Arthrobacter sp. Hiyo4
KEGG pathway arty00907
Organism: Arthrobacter sp. Hiyo4 (Prokaryotes > Bacteria > Actinomycetota > Arthrobacter)
Genes are placed on KEGG's reference pathway by orthology. The organism may not use every step.
Class: Metabolism > Metabolism of terpenoids and polyketides

[Reactions]
7-Methyl-3-oxo-6-octenoyl-CoA => 5-Methylhex-4-enoyl-CoA. 7-Methyl-3-oxo-6-octenoyl-CoA + CoA <=> 5-Methylhex-4-enoyl-CoA + Acetyl-CoA (R08091, EC 2.3.1.16). Catalysed by acetyl-CoA acyltransferase: AHiyo4_20300.
(2E)-5-Methylhexa-2,4-dienoyl-CoA => 3-Hydroxy-5-methylhex-4-enoyl-CoA. (2E)-5-Methylhexa-2,4-dienoyl-CoA + H2O <=> 3-Hydroxy-5-methylhex-4-enoyl-CoA (R08093, EC 4.2.1.17). Catalysed by enoyl-CoA hydratase: AHiyo4_05310.
5-Methyl-3-oxo-4-hexenoyl-CoA => 3-Methylcrotonyl-CoA. 5-Methyl-3-oxo-4-hexenoyl-CoA + CoA <=> 3-Methylcrotonyl-CoA + Acetyl-CoA (R08095, EC 2.3.1.16). Catalysed by acetyl-CoA acyltransferase: AHiyo4_20300.
cis-2-Methyl-5-isopropylhexa-2,5-dienoyl-CoA => 3-Hydroxy-2,6-dimethyl-5-methylene-heptanoyl-CoA. cis-2-Methyl-5-isopropylhexa-2,5-dienoyl-CoA + H2O <=> 3-Hydroxy-2,6-dimethyl-5-methylene-heptanoyl-CoA (R06411, EC 4.2.1.17). Catalysed by enoyl-CoA hydratase: AHiyo4_05310.
trans-2-Methyl-5-isopropylhexa-2,5-dienoyl-CoA => 3-Hydroxy-2,6-dimethyl-5-methylene-heptanoyl-CoA. trans-2-Methyl-5-isopropylhexa-2,5-dienoyl-CoA + H2O <=> 3-Hydroxy-2,6-dimethyl-5-methylene-heptanoyl-CoA (R06412, EC 4.2.1.17). Catalysed by enoyl-CoA hydratase: AHiyo4_05310.
Links (R)-(+)-Citronellal and Citronellate. (R)-(+)-Citronellal + NAD+ + H2O <=> Citronellate + NADH + H+ (R08087, EC 1.2.1.-). Catalysed by citronellol/citronellal dehydrogenase: AHiyo4_14950.
Links (S)-(-)-Citronellal and Citronellate. (S)-(-)-Citronellal + NAD+ + H2O <=> Citronellate + NADH + H+ (R08096, EC 1.2.1.-). Catalysed by citronellol/citronellal dehydrogenase: AHiyo4_14950.
Links beta-Citronellol and (R)-(+)-Citronellal. beta-Citronellol + NAD+ <=> (R)-(+)-Citronellal + NADH + H+ (R10125, EC 1.1.1.-). Catalysed by citronellol/citronellal dehydrogenase: AHiyo4_14950.
Links (-)-Citronellol and (S)-(-)-Citronellal. (-)-Citronellol + NAD+ <=> (S)-(-)-Citronellal + NADH + H+ (R10126, EC 1.1.1.-). Catalysed by citronellol/citronellal dehydrogenase: AHiyo4_14950.
